Riboflavin metabolism in Coxiella burnetii RSA 331
Subsystem of 360115.5 (emmamglass/PATHGENN), a genome-scale metabolic model of Coxiella burnetii RSA 331. It holds 8 reactions and 7 genes.
The model file names no subsystems; reactions are grouped by the subsystem or pathway that their identifiers have in BiGG, VMH, KEGG or MetaCyc, so a group may be only a fragment of its pathway.
Identifiers like cbs:COXBURSA331_A0762 are KEGG genes, often of other species, which seem to stand in for this genome's matching genes.

- D-Ribulose5-phosphate -> Formate + 3-4-dihydroxy-2-butanone4-phosphate + H+ in the cytosol. 3,4-Dihydroxy-2-butanone 4-phosphate synthase (EC 4.1.99.12), encoded by cbs:COXBURSA331_A0762.
- 4--1-D-Ribitylamino-5-aminouracil + 3-4-dihydroxy-2-butanone4-phosphate -> 6-7-Dimethyl-8--1-D-ribityllumazine + 2 H2O + Phosphate + H+ in the cytosol. 5-amino-6-(D-ribitylamino)uracil butanedionetransferase (EC 2.5.1.78), encoded by cbu:CBU_0648.
- H+ + 2 6-7-Dimethyl-8--1-D-ribityllumazine -> Riboflavin + 4--1-D-Ribitylamino-5-aminouracil in the cytosol. 6,7-Dimethyl-8-(1-D-ribityl)lumazine:6,7-dimethyl-8-(1-D-ribityl) (EC 2.5.1.9), encoded by cbs:COXBURSA331_A0761.
- Riboflavin + ATP <-> FMN + ADP in the cytosol. ATP:riboflavin 5'-phosphotransferase (EC 2.7.1.26), encoded by sbr:SY1_23010 or cbs:COXBURSA331_A0503.
- ATP + FMN -> PPi + FAD in the cytosol. ATP:FMN adenylyltransferase (EC 2.7.7.2), encoded by sbr:SY1_23010 or cbs:COXBURSA331_A0503 or mig:Metig_0700.
- 3 H2O + GTP -> 2,5-Diamino-6-(5'-phosphoribosylamino)-4-pyrimidineone + PPi + Formate + 3 H+ in the cytosol. GTP 7,8-8,9-dihydrolase (diphosphate-forming) (EC 3.5.4.25), encoded by cbs:COXBURSA331_A0762.
- H2O + H+ + 2,5-Diamino-6-(5'-phosphoribosylamino)-4-pyrimidineone -> 5-Amino-6--5-phosphoribosylaminouracil + NH3 in the cytosol. 2,5-Diamino-6-hydroxy-4-(5-phosphoribosylamino)-pyrimidine 2-aminohydrolase (EC 3.5.4.26), encoded by cbs:COXBURSA331_A0758.
- 5-Amino-6--5-phosphoribitylaminouracil + NADP <-> NADPH + H+ + 5-Amino-6--5-phosphoribosylaminouracil in the cytosol. 5-Amino-6-(5-Phosphoribitylamino)Uracil:Nadp+ 1'-Oxidoreductase (EC 1.1.1.193), encoded by cbs:COXBURSA331_A0758.